One subsystem of AGORA2 Escherichia coli 180050, a genome-scale metabolic model of Escherichia coli 180050, version 2.01: 205 reactions and 72 genes (part 2 of 2).

- 1-isotetradecanoyl-sn-glycerol 3-phosphate (12-methyl-tridecanoyl, iso-C14) + fa1coa,Iso-C14:0 CoA Isotetradecanoyl-CoA -> CoA + H+ + 1,2-diisotetradecanoyl-sn-glycerol 3-phosphate (12-methyl-tridecanoyl, iso-C14) in the cytosol. isotetradecanoyl-1-acylglycerol-3-phosphate O-acyltransferase (EC 2.3.1.51), encoded by WP_000965722.1 or EC180050_RS17285.
- CTP + H+ + 1,2-diisotetradecanoyl-sn-glycerol 3-phosphate (12-methyl-tridecanoyl, iso-C14) -> CDP-1,2-diisotetradecanoylglycerol (12-methyl-tridecanoyl, iso-C14) + Diphosphate in the cytosol. isotetradecanoyl-phosphatidate cytidylyltransferase (EC 2.7.7.41), encoded by EC180050_RS01390 or EC180050_RS08290 or WP_001741187.1.
- CDP-1,2-diisotetradecanoylglycerol (12-methyl-tridecanoyl, iso-C14) + Glycerol 3-phosphate -> CMP + H+ + Phosphatidylglycerophosphate (12-methyltridecanoyl, iso-C14) in the cytosol. isotetradecanoyl-CDPdiacylglycerolsn-glycerol-3-phosphate 3-phosphatidyltransferase (EC 2.7.8.5), encoded by WP_001160187.1 or EC180050_RS11335 or EC180050_RS08285.
- H2O + Phosphatidylglycerophosphate (12-methyltridecanoyl, iso-C14) -> Phosphatidylglycerol (12-methyltridecanoyl, iso-C14) + phosphate in the cytosol. isotetradecanoyl-Phosphatidylglycerophosphate phosphohydrolase (EC 3.1.3.27), encoded by (EC180050_RS02720 or WP_000154044.1) or (EC180050_RS07650 or WP_001256538.1).
- CDP-1,2-diisotetradecanoylglycerol (12-methyl-tridecanoyl, iso-C14) + L-serine -> CMP + H+ + Phosphatidylserine (12-methyl-tridecanoyl, iso-C14) in the cytosol. isotetradecanoyl-CDPdiacylglycerol-serine O-phosphatidyltransferase (EC 2.7.8.8), encoded by EC180050_RS14735.
- H+ + Phosphatidylserine (12-methyl-tridecanoyl, iso-C14) -> CO2 + Phosphatidylethanolamine (12-methyl-tridecanoyl, iso-C14) in the cytosol. isotetradecanoyl-phosphatidylserine decarboxylase (EC 4.1.1.65), encoded by EC180050_RS23295.
- Glycerol 3-phosphate + H+ + fa3coa,Iso-C15:0 CoA Isopentadecanoyl-CoA -> 1-isopentadecanoyl-sn-glycerol 3-phosphate (13-methyl-tetradecanoyl, iso-C15) + CoA in the cytosol. isopentadecanoyl-glycerol-3-phosphate O-acyltransferase (EC 2.3.1.15), encoded by (EC180050_RS22645 or WP_001272796.1) or (EC180050_RS17510 and EC180050_RS06520).
- 1-isopentadecanoyl-sn-glycerol 3-phosphate (13-methyl-tetradecanoyl, iso-C15) + fa3coa,Iso-C15:0 CoA Isopentadecanoyl-CoA -> CoA + H+ + 1,2-diisopentadecanoyl-sn-glycerol 3-phosphate (13-methyl-tetradecanoyl, iso-C15) in the cytosol. isopentadecanoyl-1-acylglycerol-3-phosphate O-acyltransferase (EC 2.3.1.51), encoded by EC180050_RS17285 or WP_000965722.1.
- CTP + H+ + 1,2-diisopentadecanoyl-sn-glycerol 3-phosphate (13-methyl-tetradecanoyl, iso-C15) -> CDP-1,2-diisopentadecanoylglycerol (13-methyl-tetradecanoyl, iso-C15) + Diphosphate in the cytosol. isopentadecanoyl-phosphatidate cytidylyltransferase (EC 2.7.7.41), encoded by EC180050_RS01390 or EC180050_RS08290 or WP_001741187.1.
- CDP-1,2-diisopentadecanoylglycerol (13-methyl-tetradecanoyl, iso-C15) + Glycerol 3-phosphate -> CMP + H+ + Phosphatidylglycerophosphate (13-methyltetradecanoyl, iso-C15) in the cytosol. isopentadecanoyl-CDPdiacylglycerolsn-glycerol-3-phosphate 3-phosphatidyltransferase (EC 2.7.8.5), encoded by EC180050_RS08285 or EC180050_RS11335 or WP_001160187.1.
- H2O + Phosphatidylglycerophosphate (13-methyltetradecanoyl, iso-C15) -> Phosphatidylglycerol (13-methyltetradecanoyl, iso-C15) + phosphate in the cytosol. isopentadecanoyl-Phosphatidylglycerophosphate phosphohydrolase (EC 3.1.3.27), encoded by (WP_000154044.1 or EC180050_RS02720) or (EC180050_RS07650 or WP_001256538.1).
- CDP-1,2-diisopentadecanoylglycerol (13-methyl-tetradecanoyl, iso-C15) + L-serine -> CMP + H+ + Phosphatidylserine (13-methyl-tetradecanoyl, iso-C15) in the cytosol. isopentadecanoyl-CDPdiacylglycerol-serine O-phosphatidyltransferase (EC 2.7.8.8), encoded by EC180050_RS14735.
- H+ + Phosphatidylserine (13-methyl-tetradecanoyl, iso-C15) -> CO2 + Phosphatidylethanolamine (13-methyl-tetradecanoyl, iso-C15) in the cytosol. isopentadecanoyl-phosphatidylserine decarboxylase (EC 4.1.1.65), encoded by EC180050_RS23295.
- Glycerol 3-phosphate + H+ + fa6coa,Iso-C16:0 CoA Isohexadecanoyl-CoA -> 1-isohexadecanoyl-sn-glycerol 3-phosphate (14-methyl-pentadecanoyl, iso-C16) + CoA in the cytosol. isohexadecanoyl-glycerol-3-phosphate O-acyltransferase (EC 2.3.1.15), encoded by (EC180050_RS22645 or WP_001272796.1) or (EC180050_RS17510 and EC180050_RS06520).
- 1-isohexadecanoyl-sn-glycerol 3-phosphate (14-methyl-pentadecanoyl, iso-C16) + fa6coa,Iso-C16:0 CoA Isohexadecanoyl-CoA -> CoA + H+ + 1,2-diisohexadecanoyl-sn-glycerol 3-phosphate (14-methyl-pentadecanoyl, iso-C16) in the cytosol. isohexadecanoyl-1-acylglycerol-3-phosphate O-acyltransferase (EC 2.3.1.51), encoded by WP_000965722.1 or EC180050_RS17285.
- CTP + H+ + 1,2-diisohexadecanoyl-sn-glycerol 3-phosphate (14-methyl-pentadecanoyl, iso-C16) -> CDP-1,2-diisohexadecanoylglycerol (14-methyl-pentadecanoyl, iso-C16) + Diphosphate in the cytosol. isohexadecanoyl-phosphatidate cytidylyltransferase (EC 2.7.7.41), encoded by EC180050_RS01390 or WP_001741187.1 or EC180050_RS08290.
- CDP-1,2-diisohexadecanoylglycerol (14-methyl-pentadecanoyl, iso-C16) + Glycerol 3-phosphate -> CMP + H+ + Phosphatidylglycerophosphate (14-methylpentadecanoyl, iso-C16) in the cytosol. isohexadecanoyl-CDPdiacylglycerolsn-glycerol-3-phosphate 3-phosphatidyltransferase (EC 2.7.8.5), encoded by EC180050_RS08285 or EC180050_RS11335 or WP_001160187.1.
- H2O + Phosphatidylglycerophosphate (14-methylpentadecanoyl, iso-C16) -> Phosphatidylglycerol (14-methylpentadecanoyl, iso-C16) + phosphate in the cytosol. isohexadecanoyl-Phosphatidylglycerophosphate phosphohydrolase (EC 3.1.3.27), encoded by (EC180050_RS02720 or WP_000154044.1) or (WP_001256538.1 or EC180050_RS07650).
- CDP-1,2-diisohexadecanoylglycerol (14-methyl-pentadecanoyl, iso-C16) + L-serine -> CMP + H+ + Phosphatidylserine (14-methyl-pentadecanoyl, iso-C16) in the cytosol. isohexadecanoyl-CDPdiacylglycerol-serine O-phosphatidyltransferase (EC 2.7.8.8), encoded by EC180050_RS14735.
- H+ + Phosphatidylserine (14-methyl-pentadecanoyl, iso-C16) -> CO2 + Phosphatidylethanolamine (14-methyl-pentadecanoyl, iso-C16) in the cytosol. isohexadecanoyl-phosphatidylserine decarboxylase (EC 4.1.1.65), encoded by EC180050_RS23295.
- Glycerol 3-phosphate + fa11coa, Iso-C17:0 CoA Isoheptadecanoyl-CoA -> 1-isoheptadecanoyl-sn-glycerol 3-phosphate (15-methyl-hexadecanoyl, iso-C17) + CoA in the cytosol. isoheptadecanoyl-glycerol-3-phosphate O-acyltransferase (EC 2.3.1.15), encoded by (WP_001272796.1 or EC180050_RS22645) or (EC180050_RS17510 and EC180050_RS06520).
- 1-isoheptadecanoyl-sn-glycerol 3-phosphate (15-methyl-hexadecanoyl, iso-C17) + fa11coa, Iso-C17:0 CoA Isoheptadecanoyl-CoA -> CoA + 1,2-diisoheptadecanoyl-sn-glycerol 3-phosphate (15-methyl-hexadecanoyl, iso-C17) in the cytosol. isoheptadecanoyl-1-acylglycerol-3-phosphate O-acyltransferase (EC 2.3.1.51), encoded by WP_000965722.1 or EC180050_RS17285.
- CTP + H+ + 1,2-diisoheptadecanoyl-sn-glycerol 3-phosphate (15-methyl-hexadecanoyl, iso-C17) -> CDP-1,2-diisoheptadecanoylglycerol (15-methyl-hexadecanoyl, iso-C17) + Diphosphate in the cytosol. isoheptadecanoyl-phosphatidate cytidylyltransferase (EC 2.7.7.41), encoded by EC180050_RS01390 or EC180050_RS08290 or WP_001741187.1.
- CDP-1,2-diisoheptadecanoylglycerol (15-methyl-hexadecanoyl, iso-C17) + Glycerol 3-phosphate -> CMP + H+ + Phosphatidylglycerophosphate (15-methyl-hexadecanoyl, iso-C17) in the cytosol. isoheptadecanoyl-CDPdiacylglycerolsn-glycerol-3-phosphate 3-phosphatidyltransferase (EC 2.7.8.5), encoded by EC180050_RS08285 or WP_001160187.1 or EC180050_RS11335.
- H2O + Phosphatidylglycerophosphate (15-methyl-hexadecanoyl, iso-C17) -> Phosphatidylglycerol (15-methyl-hexadecanoyl, iso-C17) + phosphate in the cytosol. isoheptadecanoyl-Phosphatidylglycerophosphate phosphohydrolase (EC 3.1.3.27), encoded by (EC180050_RS02720 or WP_000154044.1) or (EC180050_RS07650 or WP_001256538.1).
- CDP-1,2-diisoheptadecanoylglycerol (15-methyl-hexadecanoyl, iso-C17) + L-serine -> CMP + H+ + Phosphatidylserine (15-methyl-hexadecanoyl, iso-C17) in the cytosol. isoheptadecanoyl-CDPdiacylglycerol-serine O-phosphatidyltransferase (EC 2.7.8.8), encoded by EC180050_RS14735.
- H+ + Phosphatidylserine (15-methyl-hexadecanoyl, iso-C17) -> CO2 + Phosphatidylethanolamine (15-methyl-hexadecanoyl, iso-C17) in the cytosol. isoheptadecanoyl-phosphatidylserine decarboxylase (EC 4.1.1.65), encoded by EC180050_RS23295.
- Glycerol 3-phosphate + NAD+ <-> Dihydroxyacetone phosphate + H+ + NADH in the cytosol. Glycerol-3-Phosphate Dehydrogenase (NAD) (EC 1.1.1.94), encoded by EC180050_RS20360 or EC180050_RS20360.
- Dihydroxyacetone phosphate + H2O -> glycerone + phosphate in the cytosol. Alkaline Phosphatase (EC 3.1.3.1), encoded by (EC180050_RS02540 or WP_001741291.1) or WP_000985541.1.
- Acyl coenzyme A + Dihydroxyacetone phosphate <-> 1-acylglycerone 3-phosphate(2-) + CoA + H+ in the cytosol. Acyl-CoA:glycerone-phosphate O-acyltransferase, encoded by EC180050_RS22480 or WP_001122777.1.
- Glycerol 3-phosphate + NADP+ -> Dihydroxyacetone phosphate + H+ + NADPH in the cytosol. glycerol-3-phosphate dehydrogenase (NADP) (EC 1.1.1.94), encoded by EC180050_RS20360 or EC180050_RS20360.
- Glycerol 3-phosphate + Ubiquinone-8 -> Dihydroxyacetone phosphate + Ubiquinol-8 in the cytosol. glycerol-3-phosphate dehydrogenase (ubiquinone-8) (EC 1.1.99.5), encoded by (WP_000448136.1 or EC180050_RS19360) or ((EC180050_RS13065 or WP_001742010.1) and (EC180050_RS13060 or WP_000857230.1)).
- Glycerol 3-phosphate + Menaquinone 8 -> Dihydroxyacetone phosphate + Menaquinol 8 in the cytosol. glycerol-3-phosphate dehydrogenase (menaquinone-8) (EC 1.1.99.5), encoded by (WP_000448136.1 or EC180050_RS19360) or ((EC180050_RS13060 or WP_000857230.1) and (EC180050_RS13065 or WP_001742010.1)).
- 2-Demethylmenaquinone 8 + Glycerol 3-phosphate -> 2-Demethylmenaquinol 8 + Dihydroxyacetone phosphate in the cytosol. glycerol-3-phosphate dehydrogenase (demethylmenaquinone-8) (EC 1.1.99.5), encoded by (EC180050_RS19360 or WP_000448136.1) or ((EC180050_RS13065 or WP_001742010.1) and (EC180050_RS13060 or WP_000857230.1)).
- FAD + Glycerol 3-phosphate -> Dihydroxyacetone phosphate + FADH2 in the cytosol. glycerol 3 phosphate dehydrogenase FAD irreversible, encoded by (WP_001742010.1 or EC180050_RS13065) or (WP_000448136.1 or EC180050_RS19360) or (WP_000857230.1 or EC180050_RS13060).
- CDP-1,2-ditetradecanoylglycerol + L-serine -> CMP + H+ + phosphatidylserine (ditetradecanoyl, n-C14:0) in the cytosol. Phosphatidylserine syntase (n-C14:0) (EC 2.7.8.8), encoded by EC180050_RS14735.
- H+ + phosphatidylserine (ditetradecanoyl, n-C14:0) -> CO2 + phosphatidylethanolamine (ditetradecanoyl, n-C14:0) in the cytosol. Phosphatidylserine decarboxylase (n-C14:0) (EC 4.1.1.65), encoded by EC180050_RS23295.
- N-Acyl-L-amino acid + H2O <-> R total + H+ + L-2-Amino acid in the cytosol. N-Acyl-L-amino-acid amidohydrolase, encoded by WP_001277801.1.
- ATP + CoA + Pimelate -> AMP + Pimeloyl-CoA + Diphosphate in the cytosol. 6-carboxyhexanoate-CoA ligase (EC 6.2.1.14), no gene assigned.
- choline phosphate(1-) + CTP + H+ -> CDPcholine + Diphosphate in the cytosol. Choline Phosphate Cytididyltransferase (EC 2.7.7.15), encoded by WP_071597185.1.
- 1-Alkenyl-2-acylglycerol + CDPcholine <-> Choline plasmalogen + CMP + H+ in the cytosol. CDPcholine:1-alkenyl-2-acylglycerol cholinephosphotransferase, encoded by WP_001297350.1.
- CTP + H+ + N-Trimethyl-2-aminoethylphosphonate -> CMP-N-trimethyl-2-aminoethylphosphonate + Diphosphate in the cytosol. Choline-Phosphate Cytidylyltransferase (EC 2.7.7.15), encoded by WP_071597185.1.
- 1,2-Diacyl-sn-glycerol (didodecanoyl, n-C12:0) + ATP -> ADP + H+ + 1,2-didodecanoyl-sn-glycerol 3-phosphate in the cytosol. diacylglycerol kinase (n-C12:0) (EC 2.7.1.107), encoded by EC180050_RS22650 or WP_000002907.1.
- 1,2-Diacyl-sn-glycerol (ditetradecanoyl, n-C14:0) + ATP -> ADP + H+ + 1,2-ditetradecanoyl-sn-glycerol 3-phosphate in the cytosol. diacylglycerol kinase (n-C14:0) (EC 2.7.1.107), encoded by EC180050_RS22650 or WP_000002907.1.
- 1,2-Diacyl-sn-glycerol (ditetradec-7-enoyl, n-C14:1) + ATP -> ADP + H+ + 1,2-ditetradec-7-enoyl-sn-glycerol 3-phosphate in the cytosol. diacylglycerol kinase (n-C14:1) (EC 2.7.1.107), encoded by WP_000002907.1 or EC180050_RS22650.
- 1,2-Diacyl-sn-glycerol (dihexadecanoyl, n-C16:0) + ATP -> ADP + H+ + 1,2-dihexadecanoyl-sn-glycerol 3-phosphate in the cytosol. diacylglycerol kinase (n-C16:0) (EC 2.7.1.107), encoded by WP_000002907.1 or EC180050_RS22650.
- 1,2-Diacyl-sn-glycerol (dihexadec-9-enoyl, n-C16:1) + ATP -> ADP + H+ + 1,2-dihexadec-9-enoyl-sn-glycerol 3-phosphate in the cytosol. diacylglycerol kinase (n-C16:1) (EC 2.7.1.107), encoded by EC180050_RS22650 or WP_000002907.1.
- 1,2-Diacyl-sn-glycerol (dioctadecanoyl, n-C18:0) + ATP -> ADP + H+ + 1,2-dioctadecanoyl-sn-glycerol 3-phosphate in the cytosol. diacylglycerol kinase (n-C18:0) (EC 2.7.1.107), encoded by WP_000002907.1 or EC180050_RS22650.
- 1,2-Diacyl-sn-glycerol (dioctadec-11-enoyl, n-C18:1) + ATP -> ADP + H+ + 1,2-dioctadec-11-enoyl-sn-glycerol 3-phosphate in the cytosol. diacylglycerol kinase (n-C18:1) (EC 2.7.1.107), encoded by WP_000002907.1 or EC180050_RS22650.
- (2-Aminoethyl)phosphonate + CTP + H+ -> CMP-2-aminoethylphosphonate + Diphosphate in the cytosol. Ethanolamine-Phosphate Cytidylyltransferase (EC 2.7.7.14), encoded by EC180050_RS03780.
- sn-Glycero-3-phosphocholine + H2O -> Choline + Glycerol 3-phosphate + H+ in the cytosol. Glycerophosphodiester Phosphodiesterase (Glycerophosphocholine) (EC 3.1.4.2, 3.1.4.46), encoded by (WP_000073599.1 or EC180050_RS19460 or WP_000779105.1) or EC180050_RS13050.
- Choline + NADP+ <-> betaine aldehyde + H+ + NADPH in the cytosol. Choline dehydrogenase (NADP), encoded by EC180050_RS02260 or EC180050_RS23840 or EC180050_RS08520 or EC180050_RS07330 or EC180050_RS26610 or EC180050_RS21745.
- cholesterol + Phosphatidylcholine -> lysophosphatidylcholine + cholesterol ester in the cytosol. Phosphatidylcholine:Sterol O-Acyltransferase (EC 2.3.1.43), encoded by WP_000524970.1 or WP_001741482.1 or EC180050_RS04695.
- 2-Acyl-Sn-Glycero-3-Phosphocholine <-> lysophosphatidylcholine in the cytosol. Lysolecithin 2,3-acylmutase, encoded by EC180050_RS18095 or WP_000071134.1.
- 1,2-Dianteisoheptadecanoyl-sn-glycerol + ATP -> ADP + H+ + 1,2-dianteisoheptadecanoyl-sn-glycerol 3-phosphate (14-methyl-hexadecanoyl, anteiso-C17) in the cytosol. anteisoheptadecanoyl-Diacylglycerol kinase (EC 2.7.1.107), encoded by EC180050_RS22650 or WP_000002907.1.
- 1,2-Dianteisopentadecanoyl-sn-glycerol + ATP -> ADP + H+ + 1,2-dianteisopentadecanoyl-sn-glycerol 3-phosphate (12-methyl-tetradecanoyl, anteiso-C15) in the cytosol. anteisopentadecanoyl-Diacylglycerol kinase (EC 2.7.1.107), encoded by WP_000002907.1 or EC180050_RS22650.
- 1,2-Diisoheptadecanoyl-sn-glycerol + ATP -> ADP + H+ + 1,2-diisoheptadecanoyl-sn-glycerol 3-phosphate (15-methyl-hexadecanoyl, iso-C17) in the cytosol. isoheptadecanoyl-Diacylglycerol kinase (EC 2.7.1.107), encoded by WP_000002907.1 or EC180050_RS22650.
- 1,2-Diisohexadecanoyl-sn-glycerol + ATP -> ADP + H+ + 1,2-diisohexadecanoyl-sn-glycerol 3-phosphate (14-methyl-pentadecanoyl, iso-C16) in the cytosol. isohexadecanoyl-Diacylglycerol kinase (EC 2.7.1.107), encoded by WP_000002907.1 or EC180050_RS22650.
- 1,2-Diisopentadecanoyl-sn-glycerol + ATP -> ADP + H+ + 1,2-diisopentadecanoyl-sn-glycerol 3-phosphate (13-methyl-tetradecanoyl, iso-C15) in the cytosol. isopentadecanoyl-Diacylglycerol kinase (EC 2.7.1.107), encoded by EC180050_RS22650 or WP_000002907.1.
- 1,2-Diisotetradecanoyl-sn-glycerol + ATP -> ADP + H+ + 1,2-diisotetradecanoyl-sn-glycerol 3-phosphate (12-methyl-tridecanoyl, iso-C14) in the cytosol. isotetradecanoyl-Diacylglycerol kinase (EC 2.7.1.107), encoded by EC180050_RS22650 or WP_000002907.1.
- 1-Acyl-sn-glycero-3-phosphoethanolamine (n-C12:0) + H2O -> laurate + sn-Glycero-3-phosphoethanolamine + H+ in the cytosol. Lysophospholipase L1 (2-acylglycerophosphoethanolamine, n-C12:0) (EC 3.1.1.5), encoded by WP_000487640.1 or EC180050_RS21485.
- sn-Glycero-3-phosphoethanolamine + H2O -> Ethanolamine + Glycerol 3-phosphate + H+ in the cytosol. Glycerophosphodiester phosphodiesterase (Glycerophosphoethanolamine) (EC 3.1.4.46), encoded by (EC180050_RS19460 or WP_000779105.1 or WP_000073599.1) or EC180050_RS13050.
- 1-Acyl-sn-glycero-3-phosphoethanolamine (n-C14:0) + H2O -> sn-Glycero-3-phosphoethanolamine + H+ + tetradecanoate (n-C14:0) in the cytosol. Lysophospholipase L1 (2-acylglycerophosphoethanolamine, n-C14:0) (EC 3.1.1.5), encoded by EC180050_RS21485 or WP_000487640.1.
- 1-Acyl-sn-glycero-3-phosphoethanolamine (n-C14:1) + H2O -> sn-Glycero-3-phosphoethanolamine + H+ + tetradecenoate (n-C14:1) in the cytosol. Lysophospholipase L1 (2-acylglycerophosphoethanolamine, n-C14:1) (EC 3.1.1.5), encoded by WP_000487640.1 or EC180050_RS21485.
- 1-Acyl-sn-glycero-3-phosphoethanolamine (n-C16:0) + H2O -> sn-Glycero-3-phosphoethanolamine + H+ + Hexadecanoate (n-C16:0) in the cytosol. Lysophospholipase L1 (2-acylglycerophosphoethanolamine, n-C16:0) (EC 3.1.1.5), encoded by EC180050_RS21485 or WP_000487640.1.
- 1-Acyl-sn-glycero-3-phosphoethanolamine (n-C16:1) + H2O -> sn-Glycero-3-phosphoethanolamine + H+ + Hexadecenoate (n-C16:1) in the cytosol. Lysophospholipase L1 (2-acylglycerophosphoethanolamine, n-C16:1) (EC 3.1.1.5), encoded by EC180050_RS21485 or WP_000487640.1.
- 1-Acyl-sn-glycero-3-phosphoethanolamine (n-C18:0) + H2O -> sn-Glycero-3-phosphoethanolamine + H+ + octadecanoate (n-C18:0) in the cytosol. Lysophospholipase L1 (2-acylglycerophosphoethanolamine, n-C18:0) (EC 3.1.1.5), encoded by EC180050_RS21485 or WP_000487640.1.
- 1-Acyl-sn-glycero-3-phosphoethanolamine (n-C18:1) + H2O -> sn-Glycero-3-phosphoethanolamine + H+ + octadecenoate (n-C18:1) in the cytosol. Lysophospholipase L1 (2-acylglycerophosphoethanolamine, n-C18:1) (EC 3.1.1.5), encoded by WP_000487640.1 or EC180050_RS21485.
- 1-Acyl-sn-glycero-3-phosphoglycerol (n-C12:0) + H2O -> laurate + Glycerophosphoglycerol + H+ in the cytosol. Lysophospholipase L1 (2-acylglycerophosphoglycerol, n-C12:0) (EC 3.1.1.5), encoded by WP_000487640.1 or EC180050_RS21485.
- Glycerophosphoglycerol + H2O -> Glycerol 3-phosphate + Glycerol + H+ in the cytosol. Glycerophosphodiester phosphodiesterase (Glycerophosphoglycerol) (EC 3.1.4.46), encoded by (EC180050_RS19460 or WP_000779105.1 or WP_000073599.1) or EC180050_RS13050.
- 1-Acyl-sn-glycero-3-phosphoglycerol (n-C14:0) + H2O -> Glycerophosphoglycerol + H+ + tetradecanoate (n-C14:0) in the cytosol. Lysophospholipase L1 (2-acylglycerophosphoglycerol, n-C14:0) (EC 3.1.1.5), encoded by WP_000487640.1 or EC180050_RS21485.
- 1-Acyl-sn-glycero-3-phosphoglycerol (n-C14:1) + H2O -> Glycerophosphoglycerol + H+ + tetradecenoate (n-C14:1) in the cytosol. Lysophospholipase L1 (2-acylglycerophosphoglycerol, n-C14:1) (EC 3.1.1.5), encoded by WP_000487640.1 or EC180050_RS21485.
- 1-Acyl-sn-glycero-3-phosphoglycerol (n-C16:0) + H2O -> Glycerophosphoglycerol + H+ + Hexadecanoate (n-C16:0) in the cytosol. Lysophospholipase L1 (2-acylglycerophosphoglycerol, n-C16:0) (EC 3.1.1.5), encoded by EC180050_RS21485 or WP_000487640.1.
- 1-Acyl-sn-glycero-3-phosphoglycerol (n-C16:1) + H2O -> Glycerophosphoglycerol + H+ + Hexadecenoate (n-C16:1) in the cytosol. Lysophospholipase L1 (2-acylglycerophosphoglycerol, n-C16:1) (EC 3.1.1.5), encoded by WP_000487640.1 or EC180050_RS21485.
- 1-Acyl-sn-glycero-3-phosphoglycerol (n-C18:0) + H2O -> Glycerophosphoglycerol + H+ + octadecanoate (n-C18:0) in the cytosol. Lysophospholipase L1 (2-acylglycerophosphoglycerol, n-C18:0) (EC 3.1.1.5), encoded by EC180050_RS21485 or WP_000487640.1.
- 1-Acyl-sn-glycero-3-phosphoglycerol (n-C18:1) + H2O -> Glycerophosphoglycerol + H+ + octadecenoate (n-C18:1) in the cytosol. Lysophospholipase L1 (2-acylglycerophosphoglycerol, n-C18:1) (EC 3.1.1.5), encoded by EC180050_RS21485 or WP_000487640.1.
- 2-dodecanoyl-sn-glycerol 3-phosphate + H2O -> laurate + Glycerol 3-phosphate + 2 H+ in the cytosol. Lysophospholipase L2 (2-acylglycerophosphotidate, n-C12:0) (EC 3.1.1.5), encoded by WP_000487640.1 or EC180050_RS21485.
- 2-tetradecanoyl-sn-glycerol 3-phosphate + H2O -> Glycerol 3-phosphate + 2 H+ + tetradecanoate (n-C14:0) in the cytosol. Lysophospholipase L2 (2-acylglycerophosphotidate, n-C14:0) (EC 3.1.1.5), encoded by WP_000487640.1 or EC180050_RS21485.
- 2-tetradec-7-enoyl-sn-glycerol 3-phosphate + H2O -> Glycerol 3-phosphate + 2 H+ + tetradecenoate (n-C14:1) in the cytosol. Lysophospholipase L2 (2-acylglycerophosphotidate, n-C14:1) (EC 3.1.1.5), encoded by WP_000487640.1 or EC180050_RS21485.
- 2-hexadecanoyl-sn-glycerol 3-phosphate + H2O -> Glycerol 3-phosphate + 2 H+ + Hexadecanoate (n-C16:0) in the cytosol. Lysophospholipase L2 (2-acylglycerophosphotidate, n-C16:0) (EC 3.1.1.5), encoded by WP_000487640.1 or EC180050_RS21485.
- 2-hexadec-9-enoyl-sn-glycerol 3-phosphate + H2O -> Glycerol 3-phosphate + 2 H+ + Hexadecenoate (n-C16:1) in the cytosol. Lysophospholipase L2 (2-acylglycerophosphotidate, n-C16:1) (EC 3.1.1.5), encoded by EC180050_RS21485 or WP_000487640.1.
- 2-octadecanoyl-sn-glycerol 3-phosphate + H2O -> Glycerol 3-phosphate + 2 H+ + octadecanoate (n-C18:0) in the cytosol. Lysophospholipase L2 (2-acylglycerophosphotidate, n-C18:0) (EC 3.1.1.5), encoded by WP_000487640.1 or EC180050_RS21485.
- 2-octadec-11-enoyl-sn-glycerol 3-phosphate + H2O -> Glycerol 3-phosphate + 2 H+ + octadecenoate (n-C18:1) in the cytosol. Lysophospholipase L2 (2-acylglycerophosphotidate, n-C18:1) (EC 3.1.1.5), encoded by EC180050_RS21485 or WP_000487640.1.
- 2-Acyl-sn-glycero-3-phosphoethanolamine (n-C12:0) + H2O -> laurate + sn-Glycero-3-phosphoethanolamine + H+ in the cytosol. Lysophospholipase L2 (2-acylglycerophosphoethanolamine, n-C12:0) (EC 3.1.1.5), encoded by EC180050_RS21485 or WP_000487640.1.
- 2-Acyl-sn-glycero-3-phosphoethanolamine (n-C14:0) + H2O -> sn-Glycero-3-phosphoethanolamine + H+ + tetradecanoate (n-C14:0) in the cytosol. Lysophospholipase L2 (2-acylglycerophosphoethanolamine, n-C14:0) (EC 3.1.1.5), encoded by WP_000487640.1 or EC180050_RS21485.
- 2-Acyl-sn-glycero-3-phosphoethanolamine (n-C14:1) + H2O -> sn-Glycero-3-phosphoethanolamine + H+ + tetradecenoate (n-C14:1) in the cytosol. Lysophospholipase L2 (2-acylglycerophosphoethanolamine, n-C14:1) (EC 3.1.1.5), encoded by EC180050_RS21485 or WP_000487640.1.
- 2-Acyl-sn-glycero-3-phosphoethanolamine (n-C16:0) + H2O -> sn-Glycero-3-phosphoethanolamine + H+ + Hexadecanoate (n-C16:0) in the cytosol. Lysophospholipase L2 (2-acylglycerophosphoethanolamine, n-C16:0) (EC 3.1.1.5), encoded by WP_000487640.1 or EC180050_RS21485.
- 2-Acyl-sn-glycero-3-phosphoethanolamine (n-C16:1) + H2O -> sn-Glycero-3-phosphoethanolamine + H+ + Hexadecenoate (n-C16:1) in the cytosol. Lysophospholipase L2 (2-acylglycerophosphoethanolamine, n-C16:1) (EC 3.1.1.5), encoded by EC180050_RS21485 or WP_000487640.1.
- 2-Acyl-sn-glycero-3-phosphoethanolamine (n-C18:0) + H2O -> sn-Glycero-3-phosphoethanolamine + H+ + octadecanoate (n-C18:0) in the cytosol. Lysophospholipase L2 (2-acylglycerophosphoethanolamine, n-C18:0) (EC 3.1.1.5), encoded by EC180050_RS21485 or WP_000487640.1.
- 2-Acyl-sn-glycero-3-phosphoethanolamine (n-C18:1) + H2O -> sn-Glycero-3-phosphoethanolamine + H+ + octadecenoate (n-C18:1) in the cytosol. Lysophospholipase L2 (2-acylglycerophosphoethanolamine, n-C18:1) (EC 3.1.1.5), encoded by EC180050_RS21485 or WP_000487640.1.
- 2-Acyl-sn-glycero-3-phosphoglycerol (n-C12:0) + H2O -> laurate + Glycerophosphoglycerol + H+ in the cytosol. Lysophospholipase L2 (2-acylglycerophosphoglycerol, n-C12:0) (EC 3.1.1.5), encoded by WP_000487640.1 or EC180050_RS21485.
- 2-Acyl-sn-glycero-3-phosphoglycerol (n-C14:0) + H2O -> Glycerophosphoglycerol + H+ + tetradecanoate (n-C14:0) in the cytosol. Lysophospholipase L2 (2-acylglycerophosphoglycerol, n-C14:0) (EC 3.1.1.5), encoded by WP_000487640.1 or EC180050_RS21485.
- 2-Acyl-sn-glycero-3-phosphoglycerol (n-C14:1) + H2O -> Glycerophosphoglycerol + H+ + tetradecenoate (n-C14:1) in the cytosol. Lysophospholipase L2 (2-acylglycerophosphoglycerol, n-C14:1) (EC 3.1.1.5), encoded by WP_000487640.1 or EC180050_RS21485.
- 2-Acyl-sn-glycero-3-phosphoglycerol (n-C16:0) + H2O -> Glycerophosphoglycerol + H+ + Hexadecanoate (n-C16:0) in the cytosol. Lysophospholipase L2 (2-acylglycerophosphoglycerol, n-C16:0) (EC 3.1.1.5), encoded by EC180050_RS21485 or WP_000487640.1.
- 2-Acyl-sn-glycero-3-phosphoglycerol (n-C16:1) + H2O -> Glycerophosphoglycerol + H+ + Hexadecenoate (n-C16:1) in the cytosol. Lysophospholipase L2 (2-acylglycerophosphoglycerol, n-C16:1) (EC 3.1.1.5), encoded by EC180050_RS21485 or WP_000487640.1.
- 2-Acyl-sn-glycero-3-phosphoglycerol (n-C18:0) + H2O -> Glycerophosphoglycerol + H+ + octadecanoate (n-C18:0) in the cytosol. Lysophospholipase L2 (2-acylglycerophosphoglycerol, n-C18:0) (EC 3.1.1.5), encoded by EC180050_RS21485 or WP_000487640.1.
- 2-Acyl-sn-glycero-3-phosphoglycerol (n-C18:1) + H2O -> Glycerophosphoglycerol + H+ + octadecenoate (n-C18:1) in the cytosol. Lysophospholipase L2 (2-acylglycerophosphoglycerol, n-C18:1) (EC 3.1.1.5), encoded by EC180050_RS21485 or WP_000487640.1.
- H2O + Serine phosphoethanolamine <-> O-phosphonatoethanaminium(1-) + H+ + L-serine in the cytosol. Serine-phosphoethanolamine ethanolaminephosphohydrolase, encoded by EC180050_RS17365.
- CTP + O-phosphonatoethanaminium(1-) + H+ -> CDP-ethanolamine(1-) + Diphosphate in the cytosol. Phosphoethanolamine Cytidyltransferase (EC 2.7.7.14), encoded by EC180050_RS03780.
- 1-alkyl 2-acylglycerol + CDP-ethanolamine(1-) + H+ -> 1-alkyl 2-acylglycerol 3-phosphoethanolamine + CMP + H2O in the cytosol. Alkyl Acylglycerol Phosphoethanolamine Transferase, encoded by WP_000964131.1 or EC180050_RS00935.
- S-Adenosyl-L-methionine + O-phosphonatoethanaminium(1-) <-> N-methylethanolaminium phosphate(1-) + S-Adenosyl-L-homocysteine + H+ in the cytosol. S-Adenosyl-L-Methionine:Ethanolamine-Phosphate N-Methyltransferase (EC 2.1.1.103), encoded by WP_000139053.1.
- N-methylethanolaminium phosphate(1-) + CTP + H+ <-> CDP-N-methylethanolamine + Diphosphate in the cytosol. CTP:N-methylethanolamine-phosphate cytidylyltransferase, encoded by WP_000246138.1 or EC180050_RS15525.

Subsystem: Glycerophospholipid metabolism